Phospholipid Biosynthesis CL(14:0/16:1(9Z)/18:1(9Z)/14:0) (SMP0603512)

Organism: Escherichia coli O111:H- str. 11128
Category: Metabolite Pathway / Metabolic

Description
Phospholipids are membrane components in E. coli. The major phospholipids of E. coli are phosphatidylethanolamine, phosphatidylglycerol, and cardiolipin. All phospholipids contain sn-glycerol-3-phosphate esterified with fatty acids at the sn-1 and sn-2 positions. The reaction starts from a glycerone phosphate (dihydroxyacetone phosphate) produced in glycolysis. The glycerone phosphate is transformed into an sn-glycerol 3-phosphate (glycerol 3 phosphate) by NADPH-driven glycerol-3-phosphate dehydrogenase. sn-Glycerol 3-phosphate is transformed to a 1-acyl-sn-glycerol 3-phosphate (lysophosphatidic acid). This can be achieved by an sn-glycerol-3-phosphate acyltransferase that interacts either with a long-chain acyl-CoA or with an acyl-[acp]. The 1-acyl-sn-glycerol 3-phosphate is transformed into a 1,2-diacyl-sn-glycerol 3-phosphate (phosphatidic acid) through a 1-acylglycerol-3-phosphate O-acyltransferase. This compound is then converted into a CPD-diacylglycerol through a CTP phosphatidate cytididyltransferase. CPD-diacylglycerol can be transformed either into an L-1-phosphatidylserine or an L-1-phosphatidylglycerol-phosphate through a phosphatidylserine synthase or a phosphatidylglycerophosphate synthase, respectively. The L-1-phosphatidylserine transforms into L-1-phosphatidylethanolamine through a phosphatidylserine decarboxylase. On the other hand, L-1-phosphatidylglycerol-phosphate gets transformed into an L-1-phosphatidyl-glycerol through a phosphatidylglycerophosphatase. These 2 products combine to produce a cardiolipin and an ethanolamine. The L-1 phosphatidyl-glycerol can also interact with cardiolipin synthase resulting in a glycerol and a cardiolipin.

References
PMID 8041620, PMID 9278503, PMID 16738553, PMID 10074094, PMID 6251087, PMID 6997313, PMID 1557036, PMID 2995358, PMID 2002065, PMID 9205837, PMID 3042771, PMID 7610040, PMID 3003065, PMID 8195097, PMID 9097040, PMID 2846511, PMID 8940025